Fatty acid biosynthesis - Citrobacter sp. CRE-46
KEGG pathway cie00061
Organism: Citrobacter sp. CRE-46 (Prokaryotes > Bacteria > Enterobacteria > Citrobacter)
Genes are placed on KEGG's reference pathway by orthology. The organism may not use every step.
Only part of this genome's gene assignments is listed here.
Class: Metabolism > Lipid metabolism

Fatty acid biosynthesis, elongation (module M00083, complete in this genome)
1) Acetyl-[acyl-carrier protein] + Malonyl-[acyl-carrier protein] => Acetoacetyl-[acp]. Acetyl-[acyl-carrier protein] + Malonyl-[acyl-carrier protein] <=> Acetoacetyl-[acp] + CO2 + Acyl-carrier protein (R04355, EC 2.3.1.179, 2.3.1.41). Catalysed by 3-oxoacyl-[acyl-carrier-protein] synthase I: AN232_12195; 3-oxoacyl-[acyl-carrier-protein] synthase II: AN232_20175.
2) Acetoacetyl-[acp] <=> (3R)-3-Hydroxybutanoyl-[acyl-carrier protein]. (3R)-3-Hydroxybutanoyl-[acyl-carrier protein] + NADP+ <=> Acetoacetyl-[acp] + NADPH + H+ (R04533, EC 1.1.1.100). Catalysed by 3-oxoacyl-[acyl-carrier protein] reductase: AN232_20185, AN232_22070.
3) (3R)-3-Hydroxybutanoyl-[acyl-carrier protein] <=> But-2-enoyl-[acyl-carrier protein]. (3R)-3-Hydroxybutanoyl-[acyl-carrier protein] <=> But-2-enoyl-[acyl-carrier protein] + H2O (R04428, EC 4.2.1.59). Catalysed by 3-hydroxyacyl-[acyl-carrier protein] dehydratase / trans-2-decenoyl-[acyl-carrier protein] isomerase: AN232_21665; 3-hydroxyacyl-[acyl-carrier-protein] dehydratase: fabZ (AN232_25570).
4) But-2-enoyl-[acyl-carrier protein] <=> Butyryl-[acp]. Butyryl-[acp] + NAD+ <=> But-2-enoyl-[acyl-carrier protein] + NADH + H+ (R04429, EC 1.3.1.9). Catalysed by enoyl-[acyl-carrier protein] reductase I: fabI (AN232_17035); enoyl-[acyl-carrier protein] reductase / trans-2-enoyl-CoA reductase (NAD+): AN232_04150. Alternatively: Butyryl-[acp] + NADP+ <=> But-2-enoyl-[acyl-carrier protein] + NADPH + H+ (R04430, EC 1.3.1.10). Catalysed by enoyl-[acyl-carrier protein] reductase I: fabI.
5) Butyryl-[acp] + Malonyl-[acyl-carrier protein] => 3-Oxohexanoyl-[acp]. Butyryl-[acp] + Malonyl-[acyl-carrier protein] <=> 3-Oxohexanoyl-[acp] + CO2 + Acyl-carrier protein (R04952, EC 2.3.1.179, 2.3.1.41). Catalysed by 3-oxoacyl-[acyl-carrier-protein] synthase I: AN232_12195; 3-oxoacyl-[acyl-carrier-protein] synthase II: AN232_20175.
6) 3-Oxohexanoyl-[acp] <=> (3R)-3-Hydroxyhexanoyl-[acyl-carrier protein]. (3R)-3-Hydroxyhexanoyl-[acyl-carrier protein] + NADP+ <=> 3-Oxohexanoyl-[acp] + NADPH + H+ (R04953, EC 1.1.1.100). Catalysed by 3-oxoacyl-[acyl-carrier protein] reductase: AN232_20185, AN232_22070.
7) (3R)-3-Hydroxyhexanoyl-[acyl-carrier protein] <=> trans-Hex-2-enoyl-[acp]. (3R)-3-Hydroxyhexanoyl-[acyl-carrier protein] <=> trans-Hex-2-enoyl-[acp] + H2O (R04954, EC 4.2.1.59). Catalysed by 3-hydroxyacyl-[acyl-carrier protein] dehydratase / trans-2-decenoyl-[acyl-carrier protein] isomerase: AN232_21665; 3-hydroxyacyl-[acyl-carrier-protein] dehydratase: fabZ.
8) trans-Hex-2-enoyl-[acp] <=> Hexanoyl-[acp]. Hexanoyl-[acp] + NAD+ <=> trans-Hex-2-enoyl-[acp] + NADH + H+ (R04955, EC 1.3.1.9). Catalysed by enoyl-[acyl-carrier protein] reductase I: fabI; enoyl-[acyl-carrier protein] reductase / trans-2-enoyl-CoA reductase (NAD+): AN232_04150. Alternatively: Hexanoyl-[acp] + NADP+ <=> trans-Hex-2-enoyl-[acp] + NADPH + H+ (R04956, EC 1.3.1.10). Catalysed by enoyl-[acyl-carrier protein] reductase I: fabI.
9) Hexanoyl-[acp] + Malonyl-[acyl-carrier protein] => 3-Oxooctanoyl-[acp]. Hexanoyl-[acp] + Malonyl-[acyl-carrier protein] <=> 3-Oxooctanoyl-[acp] + CO2 + Acyl-carrier protein (R04957, EC 2.3.1.179, 2.3.1.41). Catalysed by 3-oxoacyl-[acyl-carrier-protein] synthase I: AN232_12195; 3-oxoacyl-[acyl-carrier-protein] synthase II: AN232_20175.
10) 3-Oxooctanoyl-[acp] <=> (3R)-3-Hydroxyoctanoyl-[acyl-carrier protein]. (3R)-3-Hydroxyoctanoyl-[acyl-carrier protein] + NADP+ <=> 3-Oxooctanoyl-[acp] + NADPH + H+ (R04536, EC 1.1.1.100). Catalysed by 3-oxoacyl-[acyl-carrier protein] reductase: AN232_20185, AN232_22070.
11) (3R)-3-Hydroxyoctanoyl-[acyl-carrier protein] <=> trans-Oct-2-enoyl-[acp]. (3R)-3-Hydroxyoctanoyl-[acyl-carrier protein] <=> trans-Oct-2-enoyl-[acp] + H2O (R04537, EC 4.2.1.59). Catalysed by 3-hydroxyacyl-[acyl-carrier protein] dehydratase / trans-2-decenoyl-[acyl-carrier protein] isomerase: AN232_21665; 3-hydroxyacyl-[acyl-carrier-protein] dehydratase: fabZ.
12) trans-Oct-2-enoyl-[acp] <=> Octanoyl-[acp]. Octanoyl-[acp] + NAD+ <=> trans-Oct-2-enoyl-[acp] + NADH + H+ (R04958, EC 1.3.1.9). Catalysed by enoyl-[acyl-carrier protein] reductase I: fabI; enoyl-[acyl-carrier protein] reductase / trans-2-enoyl-CoA reductase (NAD+): AN232_04150. Alternatively: Octanoyl-[acp] + NADP+ <=> trans-Oct-2-enoyl-[acp] + NADPH + H+ (R04959, EC 1.3.1.10). Catalysed by enoyl-[acyl-carrier protein] reductase I: fabI.
13) Octanoyl-[acp] + Malonyl-[acyl-carrier protein] => 3-Oxodecanoyl-[acp]. Octanoyl-[acp] + Malonyl-[acyl-carrier protein] <=> 3-Oxodecanoyl-[acp] + CO2 + Acyl-carrier protein (R04960, EC 2.3.1.179, 2.3.1.41). Catalysed by 3-oxoacyl-[acyl-carrier-protein] synthase I: AN232_12195; 3-oxoacyl-[acyl-carrier-protein] synthase II: AN232_20175.
14) 3-Oxodecanoyl-[acp] <=> (3R)-3-Hydroxydecanoyl-[acyl-carrier protein]. (3R)-3-Hydroxydecanoyl-[acyl-carrier protein] + NADP+ <=> 3-Oxodecanoyl-[acp] + NADPH (R04534, EC 1.1.1.100). Catalysed by 3-oxoacyl-[acyl-carrier protein] reductase: AN232_20185, AN232_22070.
15) (3R)-3-Hydroxydecanoyl-[acyl-carrier protein] <=> trans-Dec-2-enoyl-[acp]. (3R)-3-Hydroxydecanoyl-[acyl-carrier protein] <=> trans-Dec-2-enoyl-[acp] + H2O (R04535, EC 4.2.1.59). Catalysed by 3-hydroxyacyl-[acyl-carrier protein] dehydratase / trans-2-decenoyl-[acyl-carrier protein] isomerase: AN232_21665; 3-hydroxyacyl-[acyl-carrier-protein] dehydratase: fabZ.
16) trans-Dec-2-enoyl-[acp] <=> Decanoyl-[acp]. Decanoyl-[acp] + NAD+ <=> trans-Dec-2-enoyl-[acp] + NADH + H+ (R04961, EC 1.3.1.9). Catalysed by enoyl-[acyl-carrier protein] reductase I: fabI; enoyl-[acyl-carrier protein] reductase / trans-2-enoyl-CoA reductase (NAD+): AN232_04150. Alternatively: Decanoyl-[acp] + NADP+ <=> trans-Dec-2-enoyl-[acp] + NADPH + H+ (R04962, EC 1.3.1.10). Catalysed by enoyl-[acyl-carrier protein] reductase I: fabI.
17) Decanoyl-[acp] + Malonyl-[acyl-carrier protein] => 3-Oxododecanoyl-[acp]. Decanoyl-[acp] + Malonyl-[acyl-carrier protein] <=> 3-Oxododecanoyl-[acp] + CO2 + Acyl-carrier protein (R04963, EC 2.3.1.179, 2.3.1.41). Catalysed by 3-oxoacyl-[acyl-carrier-protein] synthase I: AN232_12195; 3-oxoacyl-[acyl-carrier-protein] synthase II: AN232_20175.
18) 3-Oxododecanoyl-[acp] <=> (3R)-3-Hydroxydodecanoyl-[acyl-carrier protein]. (3R)-3-Hydroxydodecanoyl-[acyl-carrier protein] + NADP+ <=> 3-Oxododecanoyl-[acp] + NADPH + H+ (R04964, EC 1.1.1.100). Catalysed by 3-oxoacyl-[acyl-carrier protein] reductase: AN232_20185, AN232_22070.
19) (3R)-3-Hydroxydodecanoyl-[acyl-carrier protein] <=> trans-Dodec-2-enoyl-[acp]. (3R)-3-Hydroxydodecanoyl-[acyl-carrier protein] <=> trans-Dodec-2-enoyl-[acp] + H2O (R04965, EC 4.2.1.59). Catalysed by 3-hydroxyacyl-[acyl-carrier protein] dehydratase / trans-2-decenoyl-[acyl-carrier protein] isomerase: AN232_21665; 3-hydroxyacyl-[acyl-carrier-protein] dehydratase: fabZ.
20) trans-Dodec-2-enoyl-[acp] <=> Dodecanoyl-[acyl-carrier protein]. Dodecanoyl-[acyl-carrier protein] + NAD+ <=> trans-Dodec-2-enoyl-[acp] + NADH + H+ (R04724, EC 1.3.1.9). Catalysed by enoyl-[acyl-carrier protein] reductase I: fabI; enoyl-[acyl-carrier protein] reductase / trans-2-enoyl-CoA reductase (NAD+): AN232_04150. Alternatively: Dodecanoyl-[acyl-carrier protein] + NADP+ <=> trans-Dodec-2-enoyl-[acp] + NADPH + H+ (R04725, EC 1.3.1.10). Catalysed by enoyl-[acyl-carrier protein] reductase I: fabI.
21) Dodecanoyl-[acyl-carrier protein] + Malonyl-[acyl-carrier protein] => 3-Oxotetradecanoyl-[acp]. Dodecanoyl-[acyl-carrier protein] + Malonyl-[acyl-carrier protein] <=> 3-Oxotetradecanoyl-[acp] + CO2 + Acyl-carrier protein (R04726, EC 2.3.1.179, 2.3.1.41). Catalysed by 3-oxoacyl-[acyl-carrier-protein] synthase I: AN232_12195; 3-oxoacyl-[acyl-carrier-protein] synthase II: AN232_20175.
22) 3-Oxotetradecanoyl-[acp] <=> (3R)-3-Hydroxytetradecanoyl-[acyl-carrier protein]. (3R)-3-Hydroxytetradecanoyl-[acyl-carrier protein] + NADP+ <=> 3-Oxotetradecanoyl-[acp] + NADPH + H+ (R04566, EC 1.1.1.100). Catalysed by 3-oxoacyl-[acyl-carrier protein] reductase: AN232_20185, AN232_22070.
23) (3R)-3-Hydroxytetradecanoyl-[acyl-carrier protein] <=> trans-Tetradec-2-enoyl-[acp]. (3R)-3-Hydroxytetradecanoyl-[acyl-carrier protein] <=> trans-Tetradec-2-enoyl-[acp] + H2O (R04568, EC 4.2.1.59). Catalysed by 3-hydroxyacyl-[acyl-carrier protein] dehydratase / trans-2-decenoyl-[acyl-carrier protein] isomerase: AN232_21665; 3-hydroxyacyl-[acyl-carrier-protein] dehydratase: fabZ.
24) trans-Tetradec-2-enoyl-[acp] <=> Tetradecanoyl-[acp]. Tetradecanoyl-[acp] + NAD+ <=> trans-Tetradec-2-enoyl-[acp] + NADH + H+ (R04966, EC 1.3.1.9). Catalysed by enoyl-[acyl-carrier protein] reductase I: fabI; enoyl-[acyl-carrier protein] reductase / trans-2-enoyl-CoA reductase (NAD+): AN232_04150. Alternatively: Tetradecanoyl-[acp] + NADP+ <=> trans-Tetradec-2-enoyl-[acp] + NADPH + H+ (R04967, EC 1.3.1.10). Catalysed by enoyl-[acyl-carrier protein] reductase I: fabI.
25) Tetradecanoyl-[acp] + Malonyl-[acyl-carrier protein] => 3-Oxohexadecanoyl-[acp]. Tetradecanoyl-[acp] + Malonyl-[acyl-carrier protein] <=> 3-Oxohexadecanoyl-[acp] + CO2 + Acyl-carrier protein (R04968, EC 2.3.1.179, 2.3.1.41). Catalysed by 3-oxoacyl-[acyl-carrier-protein] synthase I: AN232_12195; 3-oxoacyl-[acyl-carrier-protein] synthase II: AN232_20175.
26) 3-Oxohexadecanoyl-[acp] <=> (3R)-3-Hydroxypalmitoyl-[acyl-carrier protein]. (3R)-3-Hydroxypalmitoyl-[acyl-carrier protein] + NADP+ <=> 3-Oxohexadecanoyl-[acp] + NADPH + H+ (R04543, EC 1.1.1.100). Catalysed by 3-oxoacyl-[acyl-carrier protein] reductase: AN232_20185, AN232_22070.
27) (3R)-3-Hydroxypalmitoyl-[acyl-carrier protein] <=> trans-Hexadec-2-enoyl-[acp]. (3R)-3-Hydroxypalmitoyl-[acyl-carrier protein] <=> trans-Hexadec-2-enoyl-[acp] + H2O (R04544, EC 4.2.1.59). Catalysed by 3-hydroxyacyl-[acyl-carrier protein] dehydratase / trans-2-decenoyl-[acyl-carrier protein] isomerase: AN232_21665; 3-hydroxyacyl-[acyl-carrier-protein] dehydratase: fabZ.
28) trans-Hexadec-2-enoyl-[acp] <=> Hexadecanoyl-[acp]. Hexadecanoyl-[acp] + NAD+ <=> trans-Hexadec-2-enoyl-[acp] + NADH + H+ (R04969, EC 1.3.1.9). Catalysed by enoyl-[acyl-carrier protein] reductase I: fabI; enoyl-[acyl-carrier protein] reductase / trans-2-enoyl-CoA reductase (NAD+): AN232_04150. Alternatively: Hexadecanoyl-[acp] + NADP+ <=> trans-Hexadec-2-enoyl-[acp] + NADPH + H+ (R04970, EC 1.3.1.10). Catalysed by enoyl-[acyl-carrier protein] reductase I: fabI.

Fatty acid biosynthesis, initiation (module M00082, complete in this genome)
1) Acetyl-CoA <=> Malonyl-CoA. ATP + Acetyl-CoA + HCO3- <=> ADP + Orthophosphate + Malonyl-CoA (R00742, EC 6.4.1.2). Catalysed by acetyl-CoA carboxylase, biotin carboxylase subunit: accC (AN232_06950); acetyl-CoA carboxylase carboxyl transferase subunit alpha: AN232_25545; acetyl-CoA carboxylase carboxyl transferase subunit beta: AN232_12235; acetyl-CoA carboxylase biotin carboxyl carrier protein: AN232_06955.
2) Malonyl-CoA => Malonyl-[acyl-carrier protein]. Malonyl-CoA + Acyl-carrier protein <=> CoA + Malonyl-[acyl-carrier protein] (R01626, EC 2.3.1.39). Catalysed by [acyl-carrier-protein] S-malonyltransferase: fabD (AN232_20190).
3) From the substrate of step 1: Acetyl-CoA => Acetyl-[acyl-carrier protein]. Reaction R01624.
4) Acetyl-[acyl-carrier protein] + Malonyl-[acyl-carrier protein] => Acetoacetyl-[acp]. Reaction R04355 (AN232_12195, AN232_20175), as in step 1 of module M00083.
* Alternative to steps 3-4: Acetyl-CoA + Malonyl-[acyl-carrier protein] => Acetoacetyl-[acp]. Acetyl-CoA + Malonyl-[acyl-carrier protein] <=> Acetoacetyl-[acp] + CoA + CO2 (R10707, EC 2.3.1.180). Catalysed by 3-oxoacyl-[acyl-carrier-protein] synthase III: AN232_20195.

Further reactions
* Hexadecanoic acid => Palmitoyl-CoA. ATP + Hexadecanoic acid + CoA <=> AMP + Palmitoyl-CoA + Diphosphate (R01280, EC 6.2.1.3). Catalysed by long-chain-fatty-acid---CoA ligase: AN232_16310, AN232_19895.
* Acyl-[acyl-carrier protein] + Malonyl-[acyl-carrier protein] => 3-Oxoacyl-[acyl-carrier protein]. Acyl-[acyl-carrier protein] + Malonyl-[acyl-carrier protein] <=> 3-Oxoacyl-[acyl-carrier protein] + CO2 + Acyl-carrier protein (R02768, EC 2.3.1.179, 2.3.1.41). Catalysed by 3-oxoacyl-[acyl-carrier-protein] synthase I: AN232_12195; 3-oxoacyl-[acyl-carrier-protein] synthase II: AN232_20175.
* 3-Oxoacyl-[acyl-carrier protein] <=> (3R)-3-Hydroxyacyl-[acyl-carrier protein]. (3R)-3-Hydroxyacyl-[acyl-carrier protein] + NADP+ <=> 3-Oxoacyl-[acyl-carrier protein] + NADPH + H+ (R02767, EC 1.1.1.100). Catalysed by 3-oxoacyl-[acyl-carrier protein] reductase: AN232_20185, AN232_22070.
* (3R)-3-Hydroxyacyl-[acyl-carrier protein] <=> trans-2,3-Dehydroacyl-[acyl-carrier protein]. (3R)-3-Hydroxyacyl-[acyl-carrier protein] <=> trans-2,3-Dehydroacyl-[acyl-carrier protein] + H2O (R10208, EC 4.2.1.59). Catalysed by 3-hydroxyacyl-[acyl-carrier protein] dehydratase / trans-2-decenoyl-[acyl-carrier protein] isomerase: AN232_21665; 3-hydroxyacyl-[acyl-carrier-protein] dehydratase: fabZ.
* trans-2,3-Dehydroacyl-[acyl-carrier protein] <=> Acyl-[acyl-carrier protein]. Acyl-[acyl-carrier protein] + NAD+ <=> trans-2,3-Dehydroacyl-[acyl-carrier protein] + NADH + H+ (R01403, EC 1.3.1.9). Catalysed by enoyl-[acyl-carrier protein] reductase I: fabI; enoyl-[acyl-carrier protein] reductase / trans-2-enoyl-CoA reductase (NAD+): AN232_04150.
* trans-2,3-Dehydroacyl-[acyl-carrier protein] <=> Acyl-[acyl-carrier protein]. Acyl-[acyl-carrier protein] + NADP+ <=> trans-2,3-Dehydroacyl-[acyl-carrier protein] + NADPH + H+ (R01404, EC 1.3.1.10). Catalysed by enoyl-[acyl-carrier protein] reductase I: fabI.
* Hexadecanoyl-[acp] + Malonyl-[acyl-carrier protein] => 3-Oxostearoyl-[acp]. Hexadecanoyl-[acp] + Malonyl-[acyl-carrier protein] <=> 3-Oxostearoyl-[acp] + Acyl-carrier protein + CO2 (R07762, EC 2.3.1.179, 2.3.1.41). Catalysed by 3-oxoacyl-[acyl-carrier-protein] synthase I: AN232_12195; 3-oxoacyl-[acyl-carrier-protein] synthase II: AN232_20175.
* 3-Oxostearoyl-[acp] <=> (3R)-3-Hydroxyoctadecanoyl-[acyl-carrier protein]. 3-Oxostearoyl-[acp] + NADPH + H+ <=> (3R)-3-Hydroxyoctadecanoyl-[acyl-carrier protein] + NADP+ (R07763, EC 1.1.1.100). Catalysed by 3-oxoacyl-[acyl-carrier protein] reductase: AN232_20185, AN232_22070.
* (3R)-3-Hydroxyoctadecanoyl-[acyl-carrier protein] <=> (2E)-Octadecenoyl-[acp]. (3R)-3-Hydroxyoctadecanoyl-[acyl-carrier protein] <=> (2E)-Octadecenoyl-[acp] + H2O (R07764, EC 2.3.1.-, 4.2.1.-). Catalysed by 3-hydroxyacyl-[acyl-carrier-protein] dehydratase: fabZ.
* (2E)-Octadecenoyl-[acp] <=> Octadecanoyl-[acyl-carrier protein]. (2E)-Octadecenoyl-[acp] + NADH + H+ <=> Octadecanoyl-[acyl-carrier protein] + NAD+ (R07765, EC 1.3.1.9). Catalysed by enoyl-[acyl-carrier protein] reductase I: fabI.
* trans-Dec-2-enoyl-[acp] <=> cis-Dec-3-enoyl-[acp] (R07639, EC 5.3.3.14). Catalysed by 3-hydroxyacyl-[acyl-carrier protein] dehydratase / trans-2-decenoyl-[acyl-carrier protein] isomerase: AN232_21665.
* Long-chain fatty acid => Long-chain acyl-CoA. ATP + Long-chain fatty acid + CoA <=> AMP + Diphosphate + Long-chain acyl-CoA (R00390, EC 6.2.1.3). Catalysed by long-chain-fatty-acid---CoA ligase: AN232_16310, AN232_19895.

Modules complete in this genome
* beta-Oxidation, acyl-CoA synthesis (M00086)
* Fatty acid biosynthesis, initiation (M00082)
* Fatty acid biosynthesis, elongation (M00083)
